NT5032 (franciscozorrilla/melanie_screen_GEMs): Fructose and mannose metabolism
Organism: an organism or community that the file does not name
3 reactions and 3 genes.
The model file names no subsystems; reactions are grouped by the subsystem or pathway that their identifiers have in BiGG, VMH, KEGG or MetaCyc, so a group may be only a fragment of its pathway.

1. D Fructose 1 phosphate D glyceraldehyde 3 phosphate lyase (FBA2), EC 4.1.2.13
   D-Fructose 1-phosphate ⇌ Dihydroxyacetone phosphate + D-Glyceraldehyde  (cytosol)
   Genes: NZ_CP075979_1_1517

2. Mannose 1 phosphate guanylyltransferase (MAN1PT), EC 2.7.7.13
   GTP + H+ + D-Mannose 1-phosphate → GDP-D-mannose + Diphosphate  (cytosol)
   Genes: NZ_CP075979_1_633

3. D sorbitol dehydrogenase  D fructose producing (SBTD_D2), EC 1.1.1.15
   NAD+ + D-Sorbitol → D-Fructose + H+ + NADH  (cytosol)
   Genes: NZ_CP075979_1_746

Genes: NZ_CP075979_1_1517, NZ_CP075979_1_633, NZ_CP075979_1_746